One subsystem of matlab (SysBioChalmers/nomenclature-toolbox), a genome-scale metabolic model of an organism or community that the file does not name: 11 reactions and 15 genes.
The model file names no subsystems; reactions are grouped by the subsystem or pathway that their identifiers have in BiGG, VMH, KEGG or MetaCyc, so a group may be only a fragment of its pathway.

- Homocysteine + 5-Methyltetrahydropteroyltri-L-glutamate <=> L-Methionine + Tetrahydropteroyltri-L-glutamate in the cytosol. 5-Methyltetrahydropteroyltri-L-glutamate:L-homocysteine (EC 2.1.1.14), encoded by kb|g.23407.CDS.989 or kb|g.23407.CDS.1291 or kb|g.23407.CDS.1730 or kb|g.23407.CDS.1319.
- ATP + L-Methionine + H2O => PPi + Phosphate + S-Adenosyl-L-methionine in the cytosol. ATP:L-methione S-adenosyltransferase (EC 2.5.1.6), encoded by kb|g.23407.CDS.1856.
- L-Methionine + H2O + trdox <=> trdrd + L-Methionine S-oxide in the cytosol. L-methionine:oxidized-thioredoxin S-oxidoreductase (EC 1.8.4.13, 1.8.4.14), encoded by kb|g.23407.CDS.274 or kb|g.23407.CDS.1474.
- H2O + S-Adenosyl-homocysteine <=> Adenine + S-Ribosylhomocysteine in the cytosol. S-Adenosyl-L-homocysteine homocysteinylribohydrolase (EC 3.2.2.9), encoded by kb|g.23407.CDS.1225 and kb|g.23407.CDS.1225.
- H2O + 5-Methylthioadenosine <=> Adenine + 5-Methylthio-D-ribose in the cytosol. Methylthioadenosine methylthioribohydrolase (EC 3.2.2.16, 3.2.2.9), encoded by kb|g.23407.CDS.1225 and kb|g.23407.CDS.1225.
- L-Homoserine + Succinyl-CoA => CoA + O-Succinyl-L-homoserine in the cytosol. Succinyl-CoA:L-homoserine O-succinyltransferase (EC 2.3.1.46), encoded by kb|g.23407.CDS.1051.
- H2O + O-Succinyl-L-homoserine => H+ + NH3 + 2-Oxobutyrate + Succinate in the cytosol. O-Succinyl-L-homoserine succinate-lyase (adding cysteine) (EC 2.5.1.48, 4.3.1.-), encoded by kb|g.23407.CDS.1875.
- Acetyl-CoA + L-Serine => CoA + O-Acetyl-L-serine in the cytosol. serine O-acetyltransferase (EC 2.3.1.30), encoded by kb|g.23407.CDS.1829 or kb|g.23407.CDS.2127.
- H2S + O-Acetyl-L-serine => H+ + Acetate + L-Cysteine in the cytosol. O3-Acetyl-L-serine acetate-lyase (adding hydrogen sulfide) (EC 2.5.1.47, 2.5.1.65), encoded by kb|g.23407.CDS.1030.
- O-Acetyl-L-homoserine + L-Cysteine <=> Acetate + Cystathionine in the cytosol. O-Acetyl-L-homoserine succinate-lyase (adding cysteine) (EC 2.5.1.48), encoded by kb|g.23407.CDS.1875.
- H2O + L-Cysteine => H2S + NH3 + Pyruvate in the cytosol. L-Cysteine L-homocysteine-lyase (deaminating) (EC 4.1.99.1, 4.4.1.1, 4.4.1.28), encoded by kb|g.23407.CDS.1811 or kb|g.23407.CDS.1263.

Subsystem: Cysteine and methionine metabolism